One subsystem of Path2Models BMID000000141164, a genome-scale metabolic model of Francisella tularensis subsp. tularensis (strain FSC 198): 7 reactions and 8 genes.
The model assigns no subsystems; reactions are grouped by the KEGG pathway of their KEGG reaction, so a group may be only a fragment of its pathway. Arrows are two-way because the pipeline did not curate directions.

- H2O + L-glutamine zwitterion <=> NH4(+) + L-glutamate in the intracellular. L-Glutamine amidohydrolase (EC 1.4.1.13, 1.4.7.1, 3.5.1.2, 3.5.1.38, 4.3.3.6, 6.3.5.4, 6.3.5.5), encoded by FTF0195c or FTF0196c. KEGG R00256.
- H2O + NADP(+) + L-glutamate <=> H(+) + NH4(+) + 2-oxoglutarate + NADPH in the intracellular. L-Glutamate:NADP+ oxidoreductase (deaminating) (EC 1.4.1.13, 1.4.1.2, 1.4.1.3, 1.4.1.4), encoded by FTF0380c or FTF0884c or FTF1165c. KEGG R00248.
- H2O + NAD(+) + L-glutamate <=> H(+) + NADH(2-) + NH4(+) + 2-oxoglutarate in the intracellular. L-glutamate:NAD+ oxidoreductase (deaminating) (EC 1.4.1.2, 1.4.1.3, 1.4.1.4), encoded by FTF0380c or FTF0884c or FTF1165c. KEGG R00243.
- NH4(+) + D-glutamate <=> D-glutamine + H2O in the intracellular. D-Glutamine amidohydrolase (EC 3.5.1.2, 3.5.1.35, 3.5.1.38), encoded by FTF0195c. KEGG R01579.
- L-glutamate <=> D-glutamate in the intracellular. glutamate racemase (EC 5.1.1.3), encoded by FTF1197c. KEGG R00260.
- H(+) + ADP + phosphate + UDP-N-acetylmuramoyl-L-alanyl-D-glutamate(4-) <=> UDP-N-acetylmuramoyl-L-alaninate(3-) + ATP + D-glutamate in the intracellular. UDP-N-acetylmuramoyl-L-alanine:D-glutamate ligase(ADP-forming) (EC 6.3.2.9), encoded by FTF0451. KEGG R02783.
- H(+) + UDP-N-acetylmuramoyl-L-alaninate(3-) + ADP + phosphate <=> ATP + L-alanine zwitterion + UDP-N-acetyl-alpha-D-muramate in the intracellular. UDP-N-acetylmuramate:L-alanine ligase (ADP-forming) (EC 6.3.2.8), encoded by FTF0239. KEGG R03193.

Subsystem: D-Glutamine and D-glutamate metabolism